ModelinRefCondition_dudp (SystemsBioinformatics/cbmpy): genome-scale metabolic model of an organism or community that the file does not name
File ModelinRefCondition_dudp.xml in the GitHub repository SystemsBioinformatics/cbmpy.
Model "FAMESynFBAModel_5a03c09ddb57799ed03435916b9114e0" (cbmpy_fbc_model) generated with CBMPy (0.7.3.346) on Sun, 14 Aug 2016 00:00:49.

The model has 905 reactions, 817 metabolites and 0 genes. Metabolites by compartment: cytosol 696, periplasm 59, extracellular space 52, thylakoid lumen 10.
The model file names no subsystems; reactions are grouped by the subsystem or pathway that their identifiers have in BiGG, VMH, KEGG or MetaCyc, so a group may be only a fragment of its pathway.

Subsystems (reactions, genes):
- Cell Envelope Biosynthesis: 70, 0
- Cofactor and Prosthetic Group Biosynthesis: 67, 0
- Exchange and demand reactions: 61, 0
- Reactions with no subsystem: 47, 0
- Transport, Outer Membrane Porin: 44, 0
- Nucleotide Salvage Pathway: 40, 0
- Transport: 35, 0
- Arginine and proline metabolism: 34, 0
- Fatty acid biosynthesis: 30, 0
- Glycerophospholipid metabolism: 24, 0
- Transport, Inner Membrane: 23, 0
- Galactolipids metabolism: 23, 0
- Glycolysis / Gluconeogenesis: 22, 0
- Alternate Carbon Metabolism: 19, 0
- Tyrosine, Tryptophan, and Phenylalanine Metabolism: 19, 0
- tRNA charging: 19, 0
- Porphyrin and chlorophyll metabolism: 19, 0
- Purine and Pyrimidine Biosynthesis: 17, 0
- Oxidative Phosphorylation: 16, 0
- Valine, leucine, and isoleucine metabolism: 14, 0
- Carotenoid biosynthesis: 13, 0
- Pentose phosphate pathway: 12, 0
- Folate Metabolism: 12, 0
- Photosynthesis: 11, 0
- Inorganic Ion Transport and Metabolism: 11, 0
- Sulfolipid Biosynthesis: 10, 0
- Histidine metabolism: 10, 0
- Threonine and Lysine Metabolism: 10, 0
- Citric Acid Cycle: 7, 0
- Ubiquinone and other pterpenoids biosynthesis: 7, 0
- Alanine and Aspartate Metabolism: 6, 0
- Cysteine Metabolism: 6, 0
- Glutamate metabolism: 6, 0
- Lipopolysaccharide Biosynthesis / Recycling: 5, 0
- Pyruvate metabolism: 5, 0
- Glyoxylate and dicarboxylate metabolism: 5, 0
- Nitrogen metabolism: 5, 0
- Methionine Metabolism: 5, 0
- Vitamins and Cofactor Biosynthesis: 4, 0
- Riboflavin metabolism: 3, 0
- Starch and sucrose metabolism: 3, 0
- Fructose and mannose metabolism: 3, 0
- Terpenoid backbone biosynthesis: 3, 0
- Methylglyoxal Metabolism: 3, 0
- Anaplerotic Reactions: 3, 0
- Membrane Lipid Metabolism: 3, 0
- Peptidoglycan biosynthesis: 2, 0
- Vitamin B6 metabolism: 2, 0
- Butanoate metabolism: 2, 0
- Glyoxylate Metabolism: 2, 0
- Cofactor biosynthesis: Vitamin B12: 2, 0
- Heme Degradation: 2, 0
- PHB byosynthesis: 2, 0
- Nucleotides: 2, 0
- cyanophycin metabolism: 2, 0
- Central Metabolism: 2, 0
- Steroid biosynthesis: 2, 0
- Purine metabolism: 2, 0
- NAD Metabolism: 2, 0
- Pyrimidine metabolism: 2, 0
- Gluconeogenesis: 2, 0
- Glycine, serine, alanine, and threonine metabolism: 2, 0
- Polyprenyl Metabolism: 2, 0
- Glycogen and sucrose metabolism: 2, 0
- Tyrosine metabolism: 2, 0
- Folate biosynthesis: 2, 0
- Galactose metabolism: 2, 0
- Glutathione metabolism: 2, 0
- Glycine and Serine Metabolism: 2, 0
- Purine synthesis: 2, 0
- Transport: Thylakoid Membrane: 2, 0
- Nucleotide Metabolism: 1, 0
- Tetrahydrobiopterin: 1, 0
- ROS Detoxification: 1, 0
- Respiration: 1, 0
- Carbon fixation: 1, 0
- TCA cycle: 1, 0
- Amino Acid Metabolism: 1, 0
- Sulfur Cysteine and methionine metabolism: 1, 0
- Sterol Metabolism: 1, 0
- beta-Alanine metabolism: 1, 0
- Pyridoxine Metabolism: 1, 0
- Hydrogen production: 1, 0
- Phenylalanine metabolism: 1, 0
- Transport, Outer Membrane: 1, 0
- Cholesterol metabolism: 1, 0
- Thiamin Biosynthesis: 1, 0
- Thiamine metabolism: 1, 0
- CoA Biosynthesis: 1, 0
- Transport, extracellular: 1, 0
- Urea cycle/amino group metabolism: 1, 0
- Calvin cycle/Pentose phosphate pathway: 1, 0
- Biomass and maintenance functions: 1, 0
- IMP Biosynthesis: 1, 0
- Transport, ABC system: 1, 0
- Vitamin B12 metabolism: 1, 0
- COA SYNTHESIS: 1, 0
- Tryptophan metabolism: 1, 0
- Peptidoglycan Metabolism: 1, 0
- Cofactor and Prosthetic Group Biosynthesis, Porphyrin and Chlorophyll Metabolism: 1, 0
- Heme synthesis: 1, 0
- Inositol phosphate metabolism: 1, 0
- Terpenoid Biosynthesis: 1, 0
- Phenylalanine, tyrosine and tryptophan biosynthesis: 1, 0
- Glycerolipid metabolism: 1, 0
- Phylloquinone biosynthesis: 1, 0
- Glycine, serine and threonine metabolism: 1, 0
- Methionine and cysteine metabolism: 1, 0
- UREA CYCLE: 1, 0
- Photorespiration/Glyoxylate Degredation: 1, 0
- Aminosugar metabolism: 1, 0
- Carbohydrate Metabolism: 1, 0

Biomass reaction BiomassLipid: 0.13211 Digalactosyl-diacylglycerol(n-C16) + 0.009757 Digalactosyl-diacylglycerol(n-C16_1) + 0.00226 Digalactosyl-diacylglycerol(n-C18_0) + 0.002953 Digalactosyl-diacylglycerol(n-C18_1) + 0.002953 Digalactosyl-diacylglycerol(n-C18_1) + 0.033727 Digalactosyl-diacylglycerol(n-C18_2) + 0.073361 Digalactosyl-diacylglycerol(n-C18_3) + 0.000963 Digalactosyl-diacylglycerol(n-C18_3) + 0.00398 Digalactosyl-diacylglycerol(n-C18_4) + 0.192938 1,2-Diacyl-3-beta-D-galactosyl-sn-glycerol (n-C16) + 0.01123 1,2-Diacyl-3-beta-D-galactosyl-sn-glycerol (n-C16_1) + 0.000497 1,2-Diacyl-3-beta-D-galactosyl-sn-glycerol (n-C18_0) + 0.004602 1,2-Diacyl-3-beta-D-galactosyl-sn-glycerol (n-C18_1) + 0.004602 1,2-Diacyl-3-beta-D-galactosyl-sn-glycerol (n-C18_1) + 0.061434 1,2-Diacyl-3-beta-D-galactosyl-sn-glycerol (n-C18_2) + 0.091587 1,2-Diacyl-3-beta-D-galactosyl-sn-glycerol (n-C18_3) + 0.00046 1,2-Diacyl-3-beta-D-galactosyl-sn-glycerol (n-C18_3) + 0.002761 1,2-Diacyl-3-beta-D-galactosyl-sn-glycerol (n-C18_4) + 0.05087 Phosphatidylglycerol (dihexadecanoyl, n-C16_0) + 0.000867 Phosphatidylglycerol (dihexadec-9-enoyl, n-C16_1) + 0.001744 Phosphatidylglycerol (dioctadecanoyl, n-C18_0) + 0.003246 Phosphatidylglycerol (dioctadec-9-enoyl, n-C18_1) + 0.003246 Phosphatidylglycerol (dioctadec-enoyl, n-C18_1) + 0.032967 Phosphatidylglycerol (dioctadec-9-12-dienoyl, n-C18_2) + 6e-06 Phosphatidylglycerol (dioctadec-6-9-12-trienoyl, n-C18_3) + 0.008236 Phosphatidylglycerol (dioctadec-9-12-15-trienoyl, n-C18_3) + 6e-06 Phosphatidylglycerol (dioctadec-6-9-12-15-tetraenoyl, n-C18_4) + 0.151958 Sulfoquinovosyldiacylglycerol (n-C16_0) + 0.017555 Sulfoquinovosyldiacylglycerol (n-C16_1) + 0.003336 Sulfoquinovosyldiacylglycerol (n-C18_0) + 0.01952 Sulfoquinovosyldiacylglycerol (n-C18_1) + 0.01952 Sulfoquinovosyldiacylglycerol (n-C18_1) + 0.051887 Sulfoquinovosyldiacylglycerol (n-C18_2) + 0.001606 Sulfoquinovosyldiacylglycerol (n-C18_3) + 0.002224 Sulfoquinovosyldiacylglycerol (n-C18_3) + 6e-06 Sulfoquinovosyldiacylglycerol (n-C18_4) => Biomass Lipid

Biomass reaction BiomassProtein: 0.0849442 L-Alanine + 0.050423 L-Arginine + 0.0405602 L-Asparagine + 0.050323 L-Aspartate + 0.00996374 L-Cysteine + 0.0556556 L-Glutamine + 0.0605881 L-Glutamate + 0.0738726 Glycine + 0.018619 L-Histidine + 0.0628011 L-Isoleucine + 0.114131 L-Leucine + 0.0418688 L-Lysine + 0.0196255 L-Methionine + 0.040158 L-Phenylalanine + 0.0513274 L-Proline + 0.0580707 L-Serine + 0.0549512 L-Threonine + 0.0154991 L-Tryptophan + 0.0291865 L-Tyrosine + 0.0674315 L-Valine + 4.32 ATP + 4.32 H2O => 4.32 ADP + 4.32 Phosphate + 4.32 H+ + Biomass Protein